One subsystem of 1496.0 (lanl/friendlyNets), a genome-scale metabolic model of Clostridioides difficile: 4 reactions and 21 genes.
The model file names no subsystems; reactions are grouped by the subsystem or pathway that their identifiers have in BiGG, VMH, KEGG or MetaCyc, so a group may be only a fragment of its pathway.

reaction | equation | compartment | EC | gene rule | PMID
acetaldehyde:NAD+ oxidoreductase (CoA-acetylating) | NAD + CoA + Acetaldehyde ⇌ NADH + Acetyl-CoA + H+ | cytosol | 1.2.1.10 | WP_107615855.1 or WP_262053064.1 or WP_262011412.1 or WP_262053527.1 or WP_262053553.1 or WP_262053064.1 or WP_262053553.1 or WP_262052428.1 | -
2-Hydroxy-6-oxonona-2,4-diene-1,9-dioate succinylhydrolase | 2-Hydroxy-6-oxonona-2,4-diene-1,9-dioate + H2O → Oxopent-4-enoate + Succinate + H+ | cytosol | 3.7.1.-, 3.7.1.14 | WP_262052254.1 | -
2-hydroxy-6-ketononotrienedioate hydrolase | 2-Hydroxy-6-ketononatrienedioate + H2O → H+ + Fumarate + Oxopent-4-enoate | cytosol | 3.7.1.-, 3.7.1.14 | WP_262052254.1 | -
L-Phenylalanine:2-oxoglutarate aminotransferase | 2-Oxoglutarate + L-Phenylalanine ⇌ L-Glutamate + Phenylpyruvate | cytosol | 2.6.1.1, 2.6.1.5, 2.6.1.57 | ((WP_107616071.1 or WP_009897361.1) and WP_262052609.1) or WP_003422792.1 or WP_003430809.1 or WP_003422792.1 or WP_074097349.1 or WP_262053188.1 or WP_022615200.1 or WP_262053838.1 or WP_262053766.1 or WP_077745880.1 or WP_003430809.1 or WP_038811784.1 or WP_003429342.1 or WP_262052915.1 | -

Subsystem: Phenylalanine metabolism